One subsystem of EMBL GEMs Gemella haemolysans ATCC 10379, a genome-scale metabolic model of Gemella haemolysans ATCC 10379: 75 reactions and 21 genes.
The model file names no subsystems; reactions are grouped by the subsystem or pathway that their identifiers have in BiGG, VMH, KEGG or MetaCyc, so a group may be only a fragment of its pathway.

- (R)-3-Hydroxytetradecanoyl-[acyl-carrier protein] -> H2O + Trans-Tetradec-2-enoyl-[acyl-carrier protein] in the cytosol. 3-hydroxyacyl-[acyl-carrier-protein] dehydratase (n-C14:0) (EC 4.2.1.59), no gene assigned.
- H+ + NADH + Trans-Tetradec-2-enoyl-[acyl-carrier protein] -> Myristoyl-ACP (n-C14:0ACP) + NAD+ in the cytosol. Enoyl-[acyl-carrier-protein] reductase (NADH) (n-C14:0) (EC 2.3.1.-), encoded by F4V11_RS08395 [WP_003144575_1].
- R-3-hydroxypalmitoyl-[acyl-carrier protein] -> H2O + Trans-Hexadec-2-enoyl-[acyl-carrier protein] in the cytosol. 3-hydroxyacyl-[acyl-carrier-protein] dehydratase (n-C16:0) (EC 4.2.1.59), no gene assigned.
- H+ + NADH + Trans-Hexadec-2-enoyl-[acyl-carrier protein] -> NAD+ + Palmitoyl-ACP (n-C16:0ACP) in the cytosol. Enoyl-[acyl-carrier-protein] reductase (NADH) (n-C16:0) (EC 1.3.1.9), encoded by F4V11_RS08395 [WP_003144575_1].
- (R)-3-Hydroxyoctadecanoyl-[acyl-carrier protein] -> H2O + Trans-octadec-2-enoyl-[acyl-carrier protein] in the cytosol. 3-hydroxyacyl-[acyl-carrier-protein] dehydratase (n-C18:0) (EC 4.2.1.61), no gene assigned.
- H+ + NADH + Trans-octadec-2-enoyl-[acyl-carrier protein] -> NAD+ + Octadecanoyl-ACP (n-C18:0ACP) in the cytosol. Enoyl-[acyl-carrier-protein] reductase (NADH) (n-C18:0) (EC 1.3.1.9), encoded by F4V11_RS08395 [WP_003144575_1].
- (R)-3-Hydroxyoctanoyl-[acyl-carrier protein] -> H2O + Trans-Oct-2-enoyl-[acyl-carrier protein] in the cytosol. 3-hydroxyacyl-[acyl-carrier-protein] dehydratase (n-C8:0) (EC 4.2.1.59), no gene assigned.
- H+ + NADH + Trans-Oct-2-enoyl-[acyl-carrier protein] -> NAD+ + Octanoyl-ACP (n-C8:0ACP) in the cytosol. Enoyl-[acyl-carrier-protein] reductase (NADH) (n-C8:0) (EC 2.3.1.-), encoded by F4V11_RS08395 [WP_003144575_1].
- H+ + Malonyl-[acyl-carrier protein] + Octanoyl-ACP (n-C8:0ACP) -> 3-Oxodecanoyl-[acyl-carrier protein] + Acyl carrier protein + CO2 in the cytosol. 3-oxoacyl-[acyl-carrier-protein] synthase (n-C10:0) (EC 2.3.1.86), no gene assigned.
- 3-Oxodecanoyl-[acyl-carrier protein] + H+ + NADPH <-> (R)-3-Hydroxydecanoyl-[acyl-carrier protein] + NADP+ in the cytosol. 3-oxoacyl-[acyl-carrier-protein] reductase (n-C10:0) (EC 2.3.1.86), no gene assigned.
- (R)-3-Hydroxydecanoyl-[acyl-carrier protein] -> H2O + Trans-Dec-2-enoyl-[acyl-carrier protein] in the cytosol. 3-hydroxyacyl-[acyl-carrier-protein] dehydratase (n-C10:0) (EC 4.2.1.59), no gene assigned.
- H+ + NADH + Trans-Dec-2-enoyl-[acyl-carrier protein] -> Decanoyl-ACP (n-C10:0ACP) + NAD+ in the cytosol. Enoyl-[acyl-carrier-protein] reductase (NADH) (n-C10:0) (EC 2.3.1.-), encoded by F4V11_RS08395 [WP_003144575_1].
- Decanoyl-ACP (n-C10:0ACP) + H+ + Malonyl-[acyl-carrier protein] -> 3-Oxododecanoyl-[acyl-carrier protein] + Acyl carrier protein + CO2 in the cytosol. 3-oxoacyl-[acyl-carrier-protein] synthase (n-C12:0) (EC 2.3.1.86), no gene assigned.
- 3-Oxododecanoyl-[acyl-carrier protein] + H+ + NADPH <-> (R)-3-Hydroxydodecanoyl-[acyl-carrier protein] + NADP+ in the cytosol. 3-oxoacyl-[acyl-carrier-protein] reductase (n-C12:0) (EC 2.3.1.86), no gene assigned.
- (R)-3-Hydroxydodecanoyl-[acyl-carrier protein] -> H2O + Trans-Dodec-2-enoyl-[acyl-carrier protein] in the cytosol. 3-hydroxyacyl-[acyl-carrier-protein] dehydratase (n-C12:0) (EC 4.2.1.59), no gene assigned.
- H+ + NADH + Trans-Dodec-2-enoyl-[acyl-carrier protein] -> Dodecanoyl-ACP (n-C12:0ACP) + NAD+ in the cytosol. Enoyl-[acyl-carrier-protein] reductase (NADH) (n-C12:0) (EC 2.3.1.-), encoded by F4V11_RS08395 [WP_003144575_1].
- Acyl carrier protein + ATP + Tetradecanoate (n-C14:0) -> AMP + Myristoyl-ACP (n-C14:0ACP) + Diphosphate in the cytosol. Acyl-[acyl-carrier-protein] synthetase (n-C14:0) (EC 6.2.1.20), no gene assigned.
- Acyl carrier protein + ATP + Tetradecenoate (n-C14:1) -> AMP + Diphosphate + Cis-tetradec-7-enoyl-[acyl-carrier protein] (n-C14:1) in the cytosol. Acyl-[acyl-carrier-protein] synthetase  (n-C14:1) (EC 6.2.1.20), no gene assigned.
- Acyl carrier protein + ATP + Hexadecanoate (n-C16:0) -> AMP + Palmitoyl-ACP (n-C16:0ACP) + Diphosphate in the cytosol. Acyl-[acyl-carrier-protein] synthetase  (n-C16:0) (EC 6.2.1.20), no gene assigned.
- Acyl carrier protein + ATP + Hexadecenoate (n-C16:1) -> AMP + Cis-hexadec-9-enoyl-[acyl-carrier protein] (n-C16:1) + Diphosphate in the cytosol. Acyl-[acyl-carrier-protein] synthetase  (n-C16:1), no gene assigned.
- Acyl carrier protein + ATP + Octadecenoate (n-C18:1) -> AMP + Cis-octadec-11-enoyl-[acyl-carrier protein] (n-C18:1) + Diphosphate in the cytosol. Acyl-[acyl-carrier-protein] synthetase  (n-C18:1), no gene assigned.
- Acyl carrier protein + ATP + Octadecanoate (n-C18:0) -> AMP + Octadecanoyl-ACP (n-C18:0ACP) + Diphosphate in the cytosol. Acyl-[acyl-carrier-protein] synthetase  (n-C18:0) (EC 6.2.1.20), no gene assigned.
- Acyl carrier protein + ATP + Dodecanoate (n-C12:0) -> AMP + Dodecanoyl-ACP (n-C12:0ACP) + Diphosphate in the cytosol. Acyl-[acyl-carrier-protein] synthetase  (n-C12:0) (EC 6.2.1.), no gene assigned.
- Acetoacetyl-ACP + H+ + NADPH <-> (3R)-3-Hydroxyacyl-[acyl-carrier protein] + NADP+ in the cytosol. 3-oxoacyl-[acyl-carrier-protein] reductase (n-C4:0) (EC 1.1.1.100), no gene assigned.
- (3R)-3-Hydroxyacyl-[acyl-carrier protein] -> But-2-enoyl-[acyl-carrier protein] + H2O in the cytosol. 3-hydroxyacyl-[acyl-carrier-protein] dehydratase (n-C4:0) (EC 4.2.1.58), no gene assigned.
- But-2-enoyl-[acyl-carrier protein] + H+ + NADH -> Butyryl-ACP (n-C4:0ACP) + NAD+ in the cytosol. Enoyl-[acyl-carrier-protein] reductase (NADH) (n-C4:0) (EC 2.3.1.-), encoded by F4V11_RS08395 [WP_003144575_1].
- Butyryl-ACP (n-C4:0ACP) + H+ + Malonyl-[acyl-carrier protein] -> 3-Oxohexanoyl-[acyl-carrier protein] + Acyl carrier protein + CO2 in the cytosol. 3-oxoacyl-[acyl-carrier-protein] synthase (n-C6:0) (EC 2.3.1.86), no gene assigned.
- 3-Oxohexanoyl-[acyl-carrier protein] + H+ + NADPH <-> (R)-3-Hydroxyhexanoyl-[acyl-carrier protein] + NADP+ in the cytosol. 3-oxoacyl-[acyl-carrier-protein] reductase (n-C6:0) (EC 2.3.1.86), no gene assigned.
- 2 D-Alanine + ATP <-> ADP + D-Alanyl-D-alanine + H+ + Phosphate in the cytosol. D-alanine-D-alanine ligase (reversible) (EC 6.3.2.4), encoded by F4V11_RS07200 [WP_003145578_1].
- D-Alanyl-D-alanine + ATP + UDP-N-acetylmuramoyl-L-alanyl-D-gamma-glutamyl-meso-2,6-diaminopimelate -> ADP + H+ + Phosphate + UDP-N-acetylmuramoyl-L-alanyl-D-glutamyl-meso-2,6-diaminopimeloyl-D-alanyl-D-alanine in the cytosol. UDP-N-acetylmuramoyl-L-alanyl-D-glutamyl-meso-2,6-diaminopimeloyl-D-alanyl-D-alanine synthetase (EC 6.3.2.10), encoded by F4V11_RS07205 [WP_003145187_1].
- Undecaprenyl phosphate + UDP-N-acetylmuramoyl-L-alanyl-D-glutamyl-meso-2,6-diaminopimeloyl-D-alanyl-D-alanine -> Undecaprenyl-diphospho-N-acetylmuramoyl-L-alanyl-D-glutamyl-meso-2,6-diaminopimeloyl-D-alanyl-D-alanine + UMP in the cytosol. Phospho-N-acetylmuramoyl-pentapeptide-transferase (meso-2,6-diaminopimelate) (EC 2.7.8.13), encoded by mraY [WP_003143918_1].
- UDP-N-acetyl-D-glucosamine + Undecaprenyl-diphospho-N-acetylmuramoyl-L-alanyl-D-glutamyl-meso-2,6-diaminopimeloyl-D-alanyl-D-alanine -> H+ + Undecaprenyl-diphospho-N-acetylmuramoyl-(N-acetylglucosamine)-L-ala-D-glu-meso-2,6-diaminopimeloyl-D-ala-D-ala + UDP in the cytosol. UDP-N-acetylglucosamine-N-acetylmuramyl-(pentapeptide)pyrophosphoryl-undecaprenol N-acetylglucosamine transferase (EC 2.4.1.227), encoded by F4V11_RS02585 [WP_003145304_1].
- Undecaprenyl-diphospho-N-acetylmuramoyl-(N-acetylglucosamine)-L-ala-D-glu-meso-2,6-diaminopimeloyl-D-ala-D-ala [cytosol] <-> Undecaprenyl-diphospho-N-acetylmuramoyl-(N-acetylglucosamine)-L-ala-D-glu-meso-2,6-diaminopimeloyl-D-ala-D-ala [extracellular space]. PBP substrate translocator, no gene assigned.
- Two linked disacharide pentapeptide murein units (uncrosslinked, middle of chain) + Undecaprenyl-diphospho-N-acetylmuramoyl-(N-acetylglucosamine)-L-ala-D-glu-meso-2,6-diaminopimeloyl-D-ala-D-ala -> H+ + Three linked disacharide pentapeptide murein units (uncrosslinked, middle of chain) + Undecaprenyl diphosphate in the extracellular space. Murein polymerizing transglycosylase 2 (three linked units), encoded by F4V11_RS07700 [WP_004392820_1].
- Three linked disacharide pentapeptide murein units (uncrosslinked, middle of chain) -> 2 D-Alanine + Three disacharide linked murein units (pentapeptide crosslinked tetrapeptide (A2pm->D-ala) tetrapeptide corsslinked tetrapeptide (A2pm->D-ala)) (middle of chain) in the extracellular space. Murein crosslinking transpeptidase 1A:(A2pm->D-ala) (periplasm), encoded by F4V11_RS07700 [WP_004392820_1].
- 2 Undecaprenyl-diphospho-N-acetylmuramoyl-(N-acetylglucosamine)-L-ala-D-glu-meso-2,6-diaminopimeloyl-D-ala-D-ala -> 2 H+ + Two linked disacharide pentapeptide murein units (uncrosslinked, middle of chain) + 2 Undecaprenyl diphosphate in the extracellular space. Murein polymerizing transglycosylase, encoded by F4V11_RS07700 [WP_004392820_1].
- Two linked disacharide pentapeptide murein units (uncrosslinked, middle of chain) -> D-Alanine + Two disacharide linked murein units, pentapeptide crosslinked tetrapeptide (A2pm->D-ala) (middle of chain) in the extracellular space. Murein crosslinking transpeptidase 1A:(A2pm->D-ala) (periplasm), encoded by F4V11_RS07700 [WP_004392820_1].
- Two linked disacharide pentapeptide murein units (uncrosslinked, middle of chain) -> D-Alanyl-D-alanine + Two disacharide linked murein units, pentapeptide corsslinked tripeptide (A2pm->A2pm) (middle of chain) in the extracellular space. Murein crosslinking transpeptidase 1B:(A2pm->A2pm) (periplasm), encoded by F4V11_RS07700 [WP_004392820_1].
- H2O + Palmitoyl-CoA (n-C16:0CoA) -> CoA + H+ + Hexadecanoate (n-C16:0) in the cytosol. Fatty-acid-CoA thioesterase (hexadecanoate) (EC 3.1.2.22), no gene assigned.
- ATP [cytosol] + CoA [cytosol] + H+ [periplasm] + Tetradecenoate (n-C14:1) [periplasm] -> AMP [cytosol] + H+ [cytosol] + Diphosphate [cytosol] + Tetradecenoyl-CoA (n-C14:1CoA) [cytosol]. Fatty-acid-CoA ligase (tetradecenoate transport via vectoral Co-A coupling), no gene assigned.
- H2O + Tetradecenoyl-CoA (n-C14:1CoA) -> CoA + H+ + Tetradecenoate (n-C14:1) in the cytosol. Fatty-acid-CoA thioesterase (tetradecenoate), no gene assigned.
- ATP [cytosol] + CoA [cytosol] + H+ [periplasm] + Hexadecenoate (n-C16:1) [periplasm] -> AMP [cytosol] + H+ [cytosol] + Hexadecenoyl-CoA (n-C16:1CoA) [cytosol] + Diphosphate [cytosol]. Fatty-acid-CoA ligase (hexadecenoate transport via vectoral Co-A coupling), no gene assigned.
- H2O + Hexadecenoyl-CoA (n-C16:1CoA) -> CoA + H+ + Hexadecenoate (n-C16:1) in the cytosol. Fatty-acid-CoA thioesterase (hexadecenoate), no gene assigned.
- ATP [cytosol] + CoA [cytosol] + H+ [periplasm] + Octadecanoate (n-C18:0) [periplasm] -> AMP [cytosol] + H+ [cytosol] + Diphosphate [cytosol] + Stearoyl-CoA (n-C18:0CoA) [cytosol]. Fatty-acid-CoA ligase (octadecanoate transport via vectoral Co-A coupling), no gene assigned.
- ATP [cytosol] + CoA [cytosol] + H+ [periplasm] + Octadecenoate (n-C18:1) [periplasm] -> AMP [cytosol] + H+ [cytosol] + Octadecenoyl-CoA (n-C18:1CoA) [cytosol] + Diphosphate [cytosol]. Fatty-acid-CoA ligase (octadecenoate transport via vectoral Co-A coupling), no gene assigned.
- ATP [cytosol] + CoA [cytosol] + H+ [periplasm] + Hexanoate (n-C6:0) [periplasm] -> AMP [cytosol] + H+ [cytosol] + Hexanoyl-CoA (n-C6:0CoA) [cytosol] + Diphosphate [cytosol]. Fatty-acid-CoA ligase (hexanoate transport via vectoral Co-A coupling), no gene assigned.
- ATP [cytosol] + CoA [cytosol] + H+ [periplasm] + Octanoate (n-C8:0) [periplasm] -> AMP [cytosol] + H+ [cytosol] + Octanoyl-CoA (n-C8:0CoA) [cytosol] + Diphosphate [cytosol]. Fatty-acid-CoA ligase (octanoate transport via vectoral Co-A coupling), no gene assigned.
- H2O + Octanoyl-CoA (n-C8:0CoA) -> CoA + H+ + Octanoate (n-C8:0) in the cytosol. Fatty-acid-CoA thioesterase (octanoate), no gene assigned.
- Acetyl-CoA + D-Glucosamine 1-phosphate -> N-Acetyl-D-glucosamine 1-phosphate + CoA + H+ in the cytosol. Glucosamine-1-phosphate N-acetyltransferase (EC 2.3.1.157), encoded by F4V11_RS06350 [WP_003144494_1] or glmU [WP_003145373_1].
- N-Acetyl-D-glucosamine 1-phosphate + H+ + UTP -> Diphosphate + UDP-N-acetyl-D-glucosamine in the cytosol. UDP-N-acetylglucosamine diphosphorylase (EC 2.7.7.23), encoded by F4V11_RS06350 [WP_003144494_1] or glmU [WP_003145373_1].
- Phosphoenolpyruvate + UDP-N-acetyl-D-glucosamine -> Phosphate + UDP-N-acetyl-3-O-(1-carboxyvinyl)-D-glucosamine in the cytosol. UDP-N-acetylglucosamine 1-carboxyvinyltransferase (EC 2.5.1.7), encoded by murA [WP_004392850_1].
- H+ + NADPH + UDP-N-acetyl-3-O-(1-carboxyvinyl)-D-glucosamine -> NADP+ + UDP-N-acetylmuramate in the cytosol. UDP-N-acetylenolpyruvoylglucosamine reductase (EC 1.3.1.98), encoded by murB [WP_003145662_1].
- L-Alanine + ATP + UDP-N-acetylmuramate -> ADP + H+ + Phosphate + UDP-N-acetylmuramoyl-L-alanine in the cytosol. UDP-N-acetylmuramoyl-L-alanine synthetase (EC 6.3.2.8), encoded by murC [WP_003144373_1].
- ATP + D-Glutamate + UDP-N-acetylmuramoyl-L-alanine -> ADP + H+ + Phosphate + UDP-N-acetylmuramoyl-L-alanyl-D-glutamate in the cytosol. UDP-N-acetylmuramoyl-L-alanyl-D-glutamate synthetase (EC 6.3.2.9), encoded by murD [WP_003143919_1].
- Meso-2,6-Diaminoheptanedioate + ATP + UDP-N-acetylmuramoyl-L-alanyl-D-glutamate -> ADP + H+ + Phosphate + UDP-N-acetylmuramoyl-L-alanyl-D-gamma-glutamyl-meso-2,6-diaminopimelate in the cytosol. UDP-N-acetylmuramoyl-L-alanyl-D-glutamyl-meso-2,6-diaminopimelate synthetase (EC 6.3.2.13), encoded by F4V11_RS08215 [WP_003144819_1] or F4V11_RS01445 [WP_003145412_1].
- CTP + D-Glucose 1-phosphate + H+ <-> Diphosphate + CDP-glucose in the cytosol. Alpha-D-glucose cytidylyltransferase (EC 2.7.7.33), no gene assigned.
- CDP-glucose -> H2O + CDP-4-dehydro-6-deoxy-D-glucose in the cytosol. CDP glucose 4 6 dehydratase (EC 4.2.1.45), no gene assigned.
- H+ + NADH + CDP-4-dehydro-6-deoxy-D-glucose -> H2O + NAD+ + CDP-4-dehydro-3-6-dideoxy-D-glucose in the cytosol. CDP 4 dehydro 6 deoxyglucose reductase, no gene assigned.
- H+ + NADH + CDP-4-dehydro-3-6-dideoxy-D-glucose -> NAD+ + CDP-abequose in the cytosol. CDP abequose synthase, no gene assigned.
- CDP-abequose + Undecaprenyl diphosphate galactose-rhamnose-mannose -> CDP + H+ + Undecaprenyl diphosphate galactose-rhamnose-mannose-abequose in the cytosol. Abequosyl transferase, no gene assigned.
- Acetyl-CoA + Undecaprenyl diphosphate galactose-rhamnose-mannose-abequose -> CoA + Undecaprenyl diphosphate galactose-rhamnose-mannose-abequose-acetyl in the cytosol. O-antigen Acetyl-Transferase, no gene assigned.
- DTTP + D-Glucose 1-phosphate + H+ -> DTDPglucose + Diphosphate in the cytosol. Glucose-1-phosphate thymidylyltransferase (EC 2.7.7.24), no gene assigned.
- DTDPglucose -> DTDP-4-dehydro-6-deoxy-D-glucose + H2O in the cytosol. DTDPglucose 4,6-dehydratase (EC 4.2.1.46), encoded by rfbB [WP_003144608_1].
- DTDP-4-dehydro-6-deoxy-D-glucose -> DTDP-4-dehydro-6-deoxy-L-mannose in the cytosol. DTDP-4-dehydrorhamnose 3,5-epimerase (EC 5.1.3.13), encoded by rfbC [WP_003144523_1].
- DTDP-4-dehydro-6-deoxy-L-mannose + H+ + NADPH -> DTDP-L-rhamnose + NADP+ in the cytosol. DTDP-4-dehydrorhamnose reductase (EC 1.1.1.133), no gene assigned.
- DTDP-L-rhamnose + Undecaprenyl diphosphate galactose -> DTDP + H+ + Undecaprenyl diphosphate galactose-rhamnose in the cytosol. Rhamnosyl transferase, no gene assigned.
- GDP-D-mannose + Undecaprenyl diphosphate galactose-rhamnose -> GDP + H+ + Undecaprenyl diphosphate galactose-rhamnose-mannose in the cytosol. Mannosyl transferase, no gene assigned.
- D-Glucose 1-phosphate + H+ + UTP -> Diphosphate + UDPglucose in the cytosol. UTP-glucose-1-phosphate uridylyltransferase (irreversible) (EC 2.7.7.9), encoded by galU [WP_003144581_1].
- D-Fructose 6-phosphate + L-Glutamine -> D-Glucosamine 6-phosphate + L-Glutamate in the cytosol. Glutamine-fructose-6-phosphate transaminase (EC 2.6.1.16), encoded by glmS [WP_003144225_1].
- D-Glucosamine 1-phosphate <-> D-Glucosamine 6-phosphate in the cytosol. Phosphoglucosamine mutase (EC 5.4.2.10), encoded by glmM [WP_004264154_1].
- D-Glutamate <-> L-Glutamate in the cytosol. Glutamate racemase (EC 5.1.1.3), encoded by F4V11_RS00655 [WP_003145163_1] or racE [WP_003145345_1].
- H2O + Undecaprenyl diphosphate -> H+ + Phosphate + Undecaprenyl phosphate in the cytosol. Undecaprenyl-diphosphatase, no gene assigned.
- 2 H+ + Undecaprenyl phosphate + UDPgalactose -> UMP + Undecaprenyl diphosphate galactose in the cytosol. Undecaprenol-phosphate galactosephosphotransferase, no gene assigned.
- GDP-D-mannose + H2O -> GMP + 2 H+ + D-Mannose 1-phosphate in the cytosol. GDP-mannose phyrophosphatase (EC 3.6.1.21), no gene assigned.
- GDP + H+ + D-Mannose 1-phosphate -> GDP-D-mannose + Phosphate in the cytosol. Mannose-1-phosphate guanylyltransferase (GDP) (EC 2.7.7.22), encoded by F4V11_RS06350 [WP_003144494_1].

Subsystem: Cell Envelope Biosynthesis